One subsystem of Path2Models BMID000000142476, a genome-scale metabolic model of Myxococcus stipitatus (strain DSM 14675 / JCM 12634 / Mx s8): 2 reactions and 2 genes.
The model assigns no subsystems; reactions are grouped by the KEGG pathway of their KEGG reaction, so a group may be only a fragment of its pathway. Arrows are two-way because the pipeline did not curate directions.

1. 4-fluoromuconolactone lactonohydrolase, EC 3.1.1.45
   H2O + 4-Fluoromuconolactone <-> 2 H(+) + maleylacetate + fluoride  (intracellular)
   Genes: MYSTI_01821 or MYSTI_05806

2. 5-fluoromuconolactone lactonohydrolase, EC 3.1.1.45
   H2O + 5-Fluoromuconolactone <-> 2 H(+) + maleylacetate + fluoride  (intracellular)
   Genes: MYSTI_01821 or MYSTI_05806

Genes: MYSTI_01821, MYSTI_05806

Subsystem: Fluorobenzoate degradation